Cardiolipin Biosynthesis CL(22:6(4Z,7Z,10Z,13Z,16Z,19Z)/22:5(7Z,10Z,13Z,16Z,19Z)/16:1(9Z)/22:5(4Z,7Z,10Z,13Z,16Z)) (SMP0342409)

Organism: Mus musculus
Category: Metabolite Pathway / Metabolic

Description:
Cardiolipin (CL) is an important component of the inner mitochondrial membrane where it constitutes about 20% of the total lipid composition. It is essential for the optimal function of numerous enzymes that are involved in mitochondrial energy metabolism (Wikipedia). Cardiolipin biosynthesis occurs mainly in the mitochondria, but there also exists an alternative synthesis route for CDP-diacylglycerol that takes place in the endoplasmic reticulum. This second route may supplement this pathway. All membrane-localized enzymes are coloured dark green in the image. First, dihydroxyacetone phosphate (or glycerone phosphate) from glycolysis is used by the cytosolic enzyme glycerol-3-phosphate dehydrogenase [NAD(+)] to synthesize sn-glycerol 3-phosphate. Second, the mitochondrial outer membrane enzyme glycerol-3-phosphate acyltransferase esterifies an acyl-group to the sn-1 position of sn-glycerol 3-phosphate to form 1-acyl-sn-glycerol 3-phosphate (lysophosphatidic acid or LPA). Third, the enzyme 1-acyl-sn-glycerol-3-phosphate acyltransferase converts LPA into phosphatidic acid (PA or 1,2-diacyl-sn-glycerol 3-phosphate) by esterifying an acyl-group to the sn-2 position of the glycerol backbone. PA is then transferred to the inner mitochondrial membrane to continue cardiolipin synthesis. Fourth, magnesium-dependent phosphatidate cytidylyltransferase catalyzes the conversion of PA into CDP-diacylglycerol. Fifth, CDP-diacylglycerol--glycerol-3-phosphate 3-phosphatidyltransferase synthesizes phosphatidylglycerophosphate (PGP). Sixth, phosphatidylglycerophosphatase and protein-tyrosine phosphatase dephosphorylates PGP to form phosphatidylglycerol (PG). Last, cardiolipin synthase catalyzes the synthesis of cardiolipin by transferring a phosphatidyl group from a second CDP-diacylglycerol to PG. It requires a divalent metal cation cofactor.

References:
PMID 3027100, PMID 3755721, PMID 3015943, PMID 1721057, PMID 16682971, PMID 16141072